Gut microbiome atlas model msp_0194: Fatty acid biosynthesis
Organism: [Clostridium] sp. 42 12 & CAG:75 (metagenomic species pangenome msp_0194)
36 reactions.
The model file names no subsystems; reactions are grouped by the subsystem or pathway that their identifiers have in BiGG, VMH, KEGG or MetaCyc, so a group may be only a fragment of its pathway.

1. Acetyl-CoA:carbon-dioxide ligase (ADP-forming) (rxn00533), EC 6.4.1.2
   ATP + Acetyl-CoA + H2CO3 ⇌ ADP + Phosphate + H+ + Malonyl-CoA  (cytosol)

2. malonyl-ACP:[acyl-carrier-protein] transferase (rxn05465), EC 2.3.1.0, 2.3.1.39, 2.3.1.85, 2.3.1.86
   Malonyl-CoA + ACP ⇌ CoA + Malonyl-acyl-carrierprotein-  (cytosol)

3. Octanoyl-[acyl-carrier protein]:malonyl-[acyl-carrier-protein] (rxn05343), EC 2.3.1.41, 2.3.1.85, 2.3.1.86, 2.3.1.179, 2.3.1.180
   H+ + Octanoyl-ACP + Malonyl-acyl-carrierprotein- → CO2 + 3-oxodecanoyl-acp + ACP  (cytosol)

4. (3R)-3-Hydroxydecanoyl-[acyl-carrier-protein]:NADP+ oxidoreductase (rxn05338), EC 1.1.1.100, 2.3.1.85, 2.3.1.86
   NADPH + H+ + 3-oxodecanoyl-acp → NADP + (R)-3-Hydroxydecanoyl-[acyl-carrier protein]  (cytosol)

5. (3R)-3-Hydroxybutanoyl-[acyl-carrier-protein] hydro-lyase (rxn05333), EC 2.3.1.85, 2.3.1.86, 4.2.1.58, 4.2.1.60, 4.2.1.61
   (R)-3-Hydroxydecanoyl-[acyl-carrier protein] ⇌ H2O + (2E)-Decenoyl-[acp]  (cytosol)

6. Decanoyl-[acyl-carrier protein]:malonyl-CoA (rxn05327), EC 1.3.1.9, 2.3.1.86
   NADH + H+ + (2E)-Decenoyl-[acp] → NAD + Decanoyl-ACP  (cytosol)

7. Decanoyl-[acyl-carrier protein]:malonyl-[acyl-carrier-protein] (rxn05348), EC 2.3.1.41, 2.3.1.85, 2.3.1.86, 2.3.1.179, 2.3.1.180
   H+ + Decanoyl-ACP + Malonyl-acyl-carrierprotein- → CO2 + 3-oxododecanoyl-acp + ACP  (cytosol)

8. (3R)-3-Hydroxydodecanoyl-[acyl-carrier-protein]:NADP+ oxidoreductase (rxn05340), EC 1.1.1.100, 2.3.1.85, 2.3.1.86
   NADPH + H+ + 3-oxododecanoyl-acp → NADP + D-3-Hydroxydodecanoyl-[acp]  (cytosol)

9. (3R)-3-Hydroxybutanoyl-[acyl-carrier-protein] hydro-lyase (rxn05331), EC 2.3.1.85, 2.3.1.86, 4.2.1.58, 4.2.1.60, 4.2.1.61
   D-3-Hydroxydodecanoyl-[acp] ⇌ H2O + (2E)-Dodecenoyl-[acp]  (cytosol)

10. Dodecanoyl-[acyl-carrier protein]:malonyl-CoA (rxn05324), EC 1.3.1.9, 2.3.1.86
   NADH + H+ + (2E)-Dodecenoyl-[acp] → NAD + Dodecanoyl-ACP  (cytosol)

11. dodecanoyl-[acyl-carrier-protein]:malonyl-[acyl-carrier-protein] (rxn05345), EC 2.3.1.41, 2.3.1.85, 2.3.1.86, 2.3.1.179, 2.3.1.180
   H+ + Dodecanoyl-ACP + Malonyl-acyl-carrierprotein- → CO2 + 3-oxotetradecanoyl-acp + ACP  (cytosol)

12. (3R)-3-Hydroxytetradecanoyl-[acyl-carrier-protein]:NADP+ (rxn05342), EC 1.1.1.100, 2.3.1.85, 2.3.1.86
   NADPH + H+ + 3-oxotetradecanoyl-acp → NADP + HMA  (cytosol)

13. (3R)-3-Hydroxypalmitoyl-[acyl-carrier-protein] hydro-lyase (rxn05335), EC 2.3.1.85, 2.3.1.86, 4.2.1.61
   HMA ⇌ H2O + (2E)-Tetradecenoyl-[acp]  (cytosol)

14. Tetradecanoyl-[acyl-carrier protein]:malonyl-CoA (rxn05323), EC 1.3.1.9, 2.3.1.86
   NADH + H+ + (2E)-Tetradecenoyl-[acp] → NAD + Myristoyl-ACP  (cytosol)

15. Tetradecanoyl-[acyl-carrier protein]:malonyl-[acyl-carrier-protein] (rxn05344), EC 2.3.1.41, 2.3.1.85, 2.3.1.86, 2.3.1.179, 2.3.1.180
   H+ + Myristoyl-ACP + Malonyl-acyl-carrierprotein- → CO2 + 3-oxohexadecanoyl-acp + ACP  (cytosol)

16. (3R)-3-Hydroxypalmitoyl-[acyl-carrier-protein]:NADP+ oxidoreductase (rxn05336), EC 1.1.1.100, 2.3.1.85, 2.3.1.86
   NADPH + H+ + 3-oxohexadecanoyl-acp → NADP + R-3-hydroxypalmitoyl-acyl-carrierprotein-  (cytosol)

17. (3R)-3-Hydroxypalmitoyl-[acyl-carrier-protein] hydro-lyase (rxn05332), EC 2.3.1.85, 2.3.1.86, 4.2.1.61
   R-3-hydroxypalmitoyl-acyl-carrierprotein- ⇌ H2O + (2E)-Hexadecenoyl-[acp]  (cytosol)

18. Hexadecanoyl-[acyl-carrier protein]:malonyl-CoA (rxn05328), EC 1.3.1.9, 2.3.1.86
   NADH + H+ + (2E)-Hexadecenoyl-[acp] → NAD + hexadecanoyl-acp  (cytosol)

19. Dodecanoyl-[acyl-carrier-protein] hydrolase (rxn06556), EC 3.1.2.21, 3.1.2.14
   H2O + Dodecanoyl-ACP → H+ + ddca + ACP  (cytosol)

20. fatty-acyl-ACP hydrolase (rxn08433), EC 3.1.2.14, 3.1.2.-
   H2O + Decanoyl-ACP → H+ + Decanoate + ACP  (cytosol)

21. butyryl-[acyl-carrier protein]:malonyl-[acyl-carrier-protein] (rxn05346), EC 2.3.1.41, 2.3.1.85, 2.3.1.86, 2.3.1.179, 2.3.1.180
   H+ + Butyryl-ACP + Malonyl-acyl-carrierprotein- → CO2 + 3-Oxohexanoyl-[acp] + ACP  (cytosol)

22. (3R)-3-Hydroxyhexanoyl-[acyl-carrier-protein]:NADP+ oxidoreductase (rxn05337), EC 1.1.1.100, 2.3.1.85, 2.3.1.86
   NADPH + H+ + 3-Oxohexanoyl-[acp] → NADP + D-3-Hydroxyhexanoyl-[acp]  (cytosol)

23. (3R)-3-Hydroxybutanoyl-[acyl-carrier-protein] hydro-lyase (rxn05330), EC 2.3.1.85, 2.3.1.86, 4.2.1.58
   D-3-Hydroxyhexanoyl-[acp] ⇌ H2O + (2E)-Hexenoyl-[acp]  (cytosol)

24. Hexanoyl-[acyl-carrier protein]:malonyl-CoA (rxn05326), EC 1.3.1.9, 2.3.1.86
   NADH + H+ + (2E)-Hexenoyl-[acp] → NAD + Hexanoyl-ACP  (cytosol)

25. hexanoyl-[acyl-carrier protein]:malonyl-[acyl-carrier-protein] (rxn05350), EC 2.3.1.41, 2.3.1.85, 2.3.1.86, 2.3.1.179, 2.3.1.180
   H+ + Hexanoyl-ACP + Malonyl-acyl-carrierprotein- → CO2 + 3-oxooctanoyl-acp + ACP  (cytosol)

26. (3R)-3-Hydroxyoctanoyl-[acyl-carrier-protein]:NADP+ oxidoreductase (rxn05341), EC 1.1.1.100, 2.3.1.85, 2.3.1.86
   NADPH + H+ + 3-oxooctanoyl-acp → NADP + (R)-3-Hydroxyoctanoyl-[acyl-carrier protein]  (cytosol)

27. (3R)-3-Hydroxybutanoyl-[acyl-carrier-protein] hydro-lyase (rxn05334), EC 2.3.1.85, 2.3.1.86, 4.2.1.58, 4.2.1.59, 4.2.1.61
   (R)-3-Hydroxyoctanoyl-[acyl-carrier protein] ⇌ H2O + (2E)-Octenoyl-[acp]  (cytosol)

28. Octanoyl-[acyl-carrier protein]:malonyl-CoA (rxn05325), EC 1.3.1.9, 2.3.1.86
   NADH + H+ + (2E)-Octenoyl-[acp] → NAD + Octanoyl-ACP  (cytosol)

29. fatty-acyl-ACP hydrolase (rxn08438), EC 3.1.2.14, 3.1.2.-
   H2O + Octanoyl-ACP → H+ + octanoate + ACP  (cytosol)

30. Acyl-[acyl-carrier-protein]:malonyl-[acyl-carrier-protein] (rxn05347), EC 2.3.1.41, 2.3.1.85, 2.3.1.86, 2.3.1.179, 2.3.1.180
   H+ + Malonyl-acyl-carrierprotein- + Acetyl-ACP → CO2 + Acetoacetyl-ACP + ACP  (cytosol)

31. (3R)-3-Hydroxybutanoyl-[acyl-carrier protein]:NADP+ oxidoreductase (rxn05339), EC 1.1.1.100, 2.3.1.85, 2.3.1.86
   NADP + (R)-3-Hydroxybutanoyl-[acyl-carrier protein] ⇌ NADPH + H+ + Acetoacetyl-ACP  (cytosol)

32. Palmitate:CoA ligase (AMP-forming) (rxn00947), EC 6.2.1.3
   ATP + CoA + H+ + Palmitate → PPi + AMP + Palmitoyl-CoA  (cytosol)

33. (3R)-3-Hydroxybutanoyl-[acyl-carrier-protein] hydro-lyase (rxn05329), EC 4.2.1.58
   (R)-3-Hydroxybutanoyl-[acyl-carrier protein] ⇌ H2O + But-2-enoyl-[acyl-carrier protein]  (cytosol)

34. Butyryl-[acyl-carrier protein]:malonyl-CoA (rxn05322), EC 1.3.1.9, 2.3.1.86
   NADH + H+ + But-2-enoyl-[acyl-carrier protein] → NAD + Butyryl-ACP  (cytosol)

35. 3oxoacyl-acp reductase (c18:0) (rxn07577), EC 1.1.1.100
   NADPH + H+ + 3-Oxostearoyl-[acp] → NADP + 3-Hydroxystearoyl-[acp]  (cytosol)

36. 3hydroxyacyl-acp dehydratase (c18:0) (rxn07578), EC 4.2.1.-
   H2O + (2E)-Octadecenoyl-[acp] → 3-Hydroxystearoyl-[acp]  (cytosol)